EMBL GEMs Streptococcus uberis 0140J: Glycerophospholipid metabolism
Organism: Streptococcus uberis 0140J
40 reactions and 9 genes.
The model file names no subsystems; reactions are grouped by the subsystem or pathway that their identifiers have in BiGG, VMH, KEGG or MetaCyc, so a group may be only a fragment of its pathway.

1. Acyl-(acyl carrier protein):phosphate acyltransferase (C12:0) (ACPPAT120)
   Dodecanoyl-ACP (n-C12:0ACP) + H+ + Phosphate → Acyl carrier protein + Dodecanoly-phosphate (n-C12:0)  (cytosol)
   Genes: WP_012657593.1

2. Acylphosphatase (C12:0) (APH120)
   Dodecanoly-phosphate (n-C12:0) + H2O → Dodecanoate (n-C12:0) + 2 H+ + Phosphate  (cytosol)

3. 2-acyl-glycerophospho-ethanolamine acyltransferase (n-C12:0) (2AGPEAT120)
   2-Acyl-sn-glycero-3-phosphoethanolamine (n-C12:0) + ATP + Dodecanoate (n-C12:0) → AMP + Phosphatidylethanolamine (didodecanoyl, n-C12:0) + Diphosphate  (cytosol)

4. Acyl-(acyl carrier protein):phosphate acyltransferase (C14:0) (ACPPAT140)
   H+ + Myristoyl-ACP (n-C14:0ACP) + Phosphate → Acyl carrier protein + Tetradecanoyl-phosphate (n-C14:0)  (cytosol)
   Genes: WP_012657593.1

5. Acylphosphatase (C14:0) (APH140)
   H2O + Tetradecanoyl-phosphate (n-C14:0) → 2 H+ + Phosphate + Tetradecanoate (n-C14:0)  (cytosol)

6. 2-acyl-glycerophospho-ethanolamine acyltransferase (n-C14:0) (2AGPEAT140)
   2-Acyl-sn-glycero-3-phosphoethanolamine (n-C14:0) + ATP + Tetradecanoate (n-C14:0) → AMP + Phosphatidylethanolamine (ditetradecanoyl, n-C14:0) + Diphosphate  (cytosol)

7. Acyl-(acyl carrier protein):phosphate acyltransferase (C14:1) (ACPPAT141)
   H+ + Phosphate + Cis-tetradec-7-enoyl-[acyl-carrier protein] (n-C14:1) → Acyl carrier protein + Tetradecanoyl-phosphate (n-C14:1)  (cytosol)
   Genes: WP_012657593.1

8. Acylphosphatase (C14:1) (APH141)
   H2O + Tetradecanoyl-phosphate (n-C14:1) → 2 H+ + Phosphate + Tetradecenoate (n-C14:1)  (cytosol)

9. 2-acyl-glycerophospho-ethanolamine acyltransferase (n-C14:1) (2AGPEAT141)
   2-Acyl-sn-glycero-3-phosphoethanolamine (n-C14:1) + ATP + Tetradecenoate (n-C14:1) → AMP + Phosphatidylethanolamine (ditetradec-7-enoyl, n-C14:1) + Diphosphate  (cytosol)

10. Acyl-(acyl carrier protein):phosphate acyltransferase (C16:0) (ACPPAT160)
   H+ + Palmitoyl-ACP (n-C16:0ACP) + Phosphate → Acyl carrier protein + Hexadecanoyl-phosphate (n-C16:0)  (cytosol)
   Genes: WP_012657593.1

11. Acylphosphatase (C16:0) (APH160)
   H2O + Hexadecanoyl-phosphate (n-C16:0) → 2 H+ + Hexadecanoate (n-C16:0) + Phosphate  (cytosol)

12. 2-acyl-glycerophospho-ethanolamine acyltransferase (n-C16:0) (2AGPEAT160), EC 2.3.1.40
   2-Acyl-sn-glycero-3-phosphoethanolamine (n-C16:0) + ATP + Hexadecanoate (n-C16:0) → AMP + Phosphatidylethanolamine (dihexadecanoyl, n-C16:0) + Diphosphate  (cytosol)

13. Acyl-(acyl carrier protein):phosphate acyltransferase (C16:1) (ACPPAT161)
   H+ + Cis-hexadec-9-enoyl-[acyl-carrier protein] (n-C16:1) + Phosphate → Acyl carrier protein + Hexadecanoyl-phosphate (n-C16:1)  (cytosol)
   Genes: WP_012657593.1

14. Acylphosphatase (C16:1) (APH161)
   H2O + Hexadecanoyl-phosphate (n-C16:1) → 2 H+ + Hexadecenoate (n-C16:1) + Phosphate  (cytosol)

15. Acyl-(acyl carrier protein):phosphate acyltransferase (C18:0) (ACPPAT180)
   H+ + Octadecanoyl-ACP (n-C18:0ACP) + Phosphate → Acyl carrier protein + Octadecanoyl-phosphate (n-C18:0)  (cytosol)
   Genes: WP_012657593.1

16. Acylphosphatase (C18:0) (APH180)
   H2O + Octadecanoyl-phosphate (n-C18:0) → 2 H+ + Octadecanoate (n-C18:0) + Phosphate  (cytosol)

17. 2-acyl-glycerophospho-ethanolamine acyltransferase (n-C18:0) (2AGPEAT180), EC 2.3.1.40
   2-Acyl-sn-glycero-3-phosphoethanolamine (n-C18:0) + ATP + Octadecanoate (n-C18:0) → AMP + Phosphatidylethanolamine (dioctadecanoyl, n-C18:0) + Diphosphate  (cytosol)

18. Acyl-(acyl carrier protein):phosphate acyltransferase (C18:1) (ACPPAT181)
   H+ + Cis-octadec-11-enoyl-[acyl-carrier protein] (n-C18:1) + Phosphate → Acyl carrier protein + Octadecanoyl-phosphate (n-C18:1)  (cytosol)
   Genes: WP_012657593.1

19. Acyl-phosphate:glycerol-3-phosphate acyltransferase (C18:1) (APG3PAT181)
   Glycerol 3-phosphate + Octadecanoyl-phosphate (n-C18:1) → 1-octadec-11-enoyl-sn-glycerol 3-phosphate + H+ + Phosphate  (cytosol)
   Genes: WP_012658512.1

20. 1-octadec-7-enoyl-sn-glycerol 3-phosphate O-acyltransferase (n-C18:1) (AGPAT181), EC 2.3.1.51
   1-octadec-11-enoyl-sn-glycerol 3-phosphate + Cis-octadec-11-enoyl-[acyl-carrier protein] (n-C18:1) → Acyl carrier protein + 1,2-dioctadec-11-enoyl-sn-glycerol 3-phosphate  (cytosol)

21. CDP-diacylglycerol synthetase (n-C18:1) (DASYN181), EC 2.7.7.41
   CTP + H+ + 1,2-dioctadec-11-enoyl-sn-glycerol 3-phosphate → CDP-1,2-dioctadec-11-enoylglycerol + Diphosphate  (cytosol)
   Genes: WP_012658157.1

22. Phosphatidylserine syntase (n-C18:1) (PSSA181), EC 2.7.8.8
   CDP-1,2-dioctadec-11-enoylglycerol + L-Serine → CMP + H+ + Phosphatidylserine (dioctadec-11-enoyl, n-C18:1)  (cytosol)

23. Phosphatidylserine decarboxylase (n-C18:1) (PSD181), EC 4.1.1.65
   H+ + Phosphatidylserine (dioctadec-11-enoyl, n-C18:1) → CO2 + Phosphatidylethanolamine (dioctadec-11-enoyl, n-C18:1)  (cytosol)

24. Diacylglycerol kinase (n-C12:0) (DAGK120)
   1,2-Diacyl-sn-glycerol (didodecanoyl, n-C12:0) + ATP → ADP + H+ + 1,2-didodecanoyl-sn-glycerol 3-phosphate  (cytosol)
   Genes: WP_012658023.1 or WP_012658177.1

25. Diacylglycerol kinase (n-C16:1) (DAGK161)
   1,2-Diacyl-sn-glycerol (dihexadec-9-enoyl, n-C16:1) + ATP → ADP + H+ + 1,2-dihexadec-9-enoyl-sn-glycerol 3-phosphate  (cytosol)
   Genes: WP_012658023.1 or WP_012658177.1

26. Diacylglycerol kinase (n-C18:0) (DAGK180)
   1,2-Diacyl-sn-glycerol (dioctadecanoyl, n-C18:0) + ATP → ADP + H+ + 1,2-dioctadecanoyl-sn-glycerol 3-phosphate  (cytosol)
   Genes: WP_012658023.1 or WP_012658177.1

27. Glycerophosphodiester phosphodiesterase (Glycerophosphoglycerol) (GPDDA4), EC 3.1.4.46
   Glycerophosphoglycerol + H2O → Glycerol + Glycerol 3-phosphate + H+  (cytosol)
   Genes: DQM95_RS03580 [WP_012658137_1] or WP_012658257.1

28. Glycerol-3-phosphate dehydrogenase (NAD) (G3PD1), EC 1.1.1.94
   Glycerol 3-phosphate + NAD+ ⇌ Dihydroxyacetone phosphate + H+ + NADH  (cytosol)
   Genes: DQM95_RS09215 [WP_015911984_1]

29. Glycerol 3 phosphate dehydrogenase  menaquinone 7 (G3PD4)
   Glycerol 3-phosphate + Menaquinone 7 → Dihydroxyacetone phosphate + Menaquinol 7  (cytosol)
   Genes: WP_015911751.1

30. Lysophospholipase L2 (2-acylglycerophosphoethanolamine, n-C18:1) (LPLIPAL2E181)
   2-Acyl-sn-glycero-3-phosphoethanolamine (n-C18:1) + H2O → Sn-Glycero-3-phosphoethanolamine + H+ + Octadecenoate (n-C18:1)  (cytosol)

31. Glycerophosphodiester phosphodiesterase (Glycerophosphoethanolamine) (GPDDA2), EC 3.1.4.46
   Sn-Glycero-3-phosphoethanolamine + H2O → Ethanolamine + Glycerol 3-phosphate + H+  (cytosol)
   Genes: DQM95_RS03580 [WP_012658137_1] or WP_012658257.1

32. Phosphatidate phosphatase (periplasmic, n-C12:0) (PAPA120pp)
   H2O + 1,2-didodecanoyl-sn-glycerol 3-phosphate → 1,2-Diacyl-sn-glycerol (didodecanoyl, n-C12:0) + Phosphate  (periplasm)

33. Phosphatidate phosphatase (periplasmic, n-C16:1) (PAPA161pp)
   H2O + 1,2-dihexadec-9-enoyl-sn-glycerol 3-phosphate → 1,2-Diacyl-sn-glycerol (dihexadec-9-enoyl, n-C16:1) + Phosphate  (periplasm)

34. Phosphatidate phosphatase (periplasmic, n-C18:0) (PAPA180pp)
   H2O + 1,2-dioctadecanoyl-sn-glycerol 3-phosphate → 1,2-Diacyl-sn-glycerol (dioctadecanoyl, n-C18:0) + Phosphate  (periplasm)

35. Phospholipase A1 (phosphatidylethanolamine, n-C12:0) (periplasm) (PLIPA1E120pp)
   H2O + Phosphatidylethanolamine (didodecanoyl, n-C12:0) → 2-Acyl-sn-glycero-3-phosphoethanolamine (n-C12:0) + Dodecanoate (n-C12:0) + H+  (periplasm)

36. Phospholipase A1 (phosphatidylethanolamine, n-C14:0) (periplasm) (PLIPA1E140pp)
   H2O + Phosphatidylethanolamine (ditetradecanoyl, n-C14:0) → 2-Acyl-sn-glycero-3-phosphoethanolamine (n-C14:0) + H+ + Tetradecanoate (n-C14:0)  (periplasm)

37. Phospholipase A1 (phosphatidylethanolamine, n-C14:1) (periplasm) (PLIPA1E141pp)
   H2O + Phosphatidylethanolamine (ditetradec-7-enoyl, n-C14:1) → 2-Acyl-sn-glycero-3-phosphoethanolamine (n-C14:1) + H+ + Tetradecenoate (n-C14:1)  (periplasm)

38. Phospholipase A1 (phosphatidylethanolamine, n-C16:0) (periplasm) (PLIPA1E160pp), EC 3.1.1.32
   H2O + Phosphatidylethanolamine (dihexadecanoyl, n-C16:0) → 2-Acyl-sn-glycero-3-phosphoethanolamine (n-C16:0) + H+ + Hexadecanoate (n-C16:0)  (periplasm)

39. Phospholipase A1 (phosphatidylethanolamine, n-C18:0) (periplasm) (PLIPA1E180pp), EC 3.1.1.32
   H2O + Phosphatidylethanolamine (dioctadecanoyl, n-C18:0) → 2-Acyl-sn-glycero-3-phosphoethanolamine (n-C18:0) + H+ + Octadecanoate (n-C18:0)  (periplasm)

40. Phospholipase A1 (phosphatidylethanolamine, n-C18:1) (periplasm) (PLIPA1E181pp)
   H2O + Phosphatidylethanolamine (dioctadec-11-enoyl, n-C18:1) → 2-Acyl-sn-glycero-3-phosphoethanolamine (n-C18:1) + H+ + Octadecenoate (n-C18:1)  (periplasm)